Lysine metabolism in an organism or community that the file does not name
Subsystem of nonGapfilledEcoliModel (Tjmoutinho/CANYUNs), a genome-scale metabolic model of an organism or community that the file does not name. It holds 6 reactions and 5 genes.
The model file names no subsystems; reactions are grouped by the subsystem or pathway that their identifiers have in BiGG, VMH, KEGG or MetaCyc, so a group may be only a fragment of its pathway.

1. Lysine oxygenase (LYSMO), EC 1.13.12.2
   L-Lysine + O2 => 5-Aminopentanamide + CO2 + H2O + H+  (cytosol)

2. APENTAMAH, EC 3.5.1.30
   5-Aminopentanamide + H2O => 5-Aminopentanoate + Ammonia  (cytosol)
   Genes: fig_511145_12_peg_221_b0219_VBIEscCol129921_0221_

3. 5-aminopentanoate:2-oxoglutarate aminotransferase (APTNAT), EC 2.6.1.48
   5-Aminopentanoate + 2-Oxoglutarate <=> L-Glutamate + 5-Oxopentanoate  (cytosol)
   Genes: fig_511145_12_peg_2754_b2662_VBIEscCol129921_2754_

4. Glutarate-semialdehyde:NAD+ oxidoreductase (OXPTNDH), EC 1.2.1.20
   H2O + Nicotinamide adenine dinucleotide + 5-Oxopentanoate => Glutarate + 2 H+ + Nicotinamide adenine dinucleotide - reduced  (cytosol)
   Genes: fig_511145_12_peg_2753_b2661_VBIEscCol129921_2753_ or fig_511145_12_peg_653_b0623_VBIEscCol129921_0653_

5. Glutaryl-CoA synthetase (GLCOAS), EC 6.2.1.6
   ATP + Coenzyme A + Glutarate => ADP + Glutaryl-CoA + Phosphate  (cytosol)
   Genes: fig_511145_12_peg_759_b0729_VBIEscCol129921_0759_

6. Glutaryl-CoA dehydrogenase (citosol) (GLUTCOADHc), EC 1.3.8.6, 1.3.99.7
   Flavin adenine dinucleotide oxidized + Glutaryl-CoA + H+ => Crotonoyl-CoA + CO2 + Flavin adenine dinucleotide reduced  (cytosol)